Tyrosine, Tryptophan, and Phenylalanine Metabolism in an organism or community that the file does not name
Subsystem of E. coli iJR904 (bioasp/meneco-pp), a genome-scale metabolic model of an organism or community that the file does not name. It holds 13 reactions.
The model file names no subsystems; reactions are grouped by the subsystem or pathway that their identifiers have in BiGG, VMH, KEGG or MetaCyc, so a group may be only a fragment of its pathway.

- Anthranilate + 5-Phospho-alpha-D-ribose 1-diphosphate -> N-(5-Phospho-D-ribosyl)anthranilate + Diphosphate in the cytosol. Anthranilate phosphoribosyltransferase (EC 2.4.2.18), no gene assigned.
- N-(5-Phospho-D-ribosyl)anthranilate -> 1-(2-Carboxyphenylamino)-1-deoxy-D-ribulose 5-phosphate in the cytosol. Phosphoribosylanthranilate isomerase (irreversible) (EC 5.3.1.24), no gene assigned.
- 1-(2-Carboxyphenylamino)-1-deoxy-D-ribulose 5-phosphate + H+ -> CO2 + C'-(3-Indolyl)-glycerol 3-phosphate + H2O in the cytosol. Indole-3-glycerol-phosphate synthase (EC 4.1.1.48), no gene assigned.
- C'-(3-Indolyl)-glycerol 3-phosphate + ser-L -> trp-L + H2O + Glyceraldehyde 3-phosphate in the cytosol. Tryptophan synthase (indoleglycerol phosphate) (EC 4.2.1.20), no gene assigned.
- H2O + trp-L <-> Pyruvate + Indole + Ammonium in the cytosol. Tryptophanase (L-tryptophan) (EC 4.1.99.1), no gene assigned.
- 2-Dehydro-3-deoxy-D-arabino-heptonate 7-phosphate -> Phosphate + 3-Dehydroquinate in the cytosol. 3-dehydroquinate synthase (EC 4.2.3.4), no gene assigned.
- NAD+ + Prephenate -> CO2 + NADH + 3-(4-Hydroxyphenyl)pyruvate in the cytosol. Prephenate dehydrogenase (EC 1.3.1.12), no gene assigned.
- 2-Oxoglutarate + tyr-L <-> glu-L + 3-(4-Hydroxyphenyl)pyruvate in the cytosol. Tyrosine transaminase (EC 2.6.1.1, 2.6.1.5, 2.6.1.57), no gene assigned.
- H+ + Prephenate -> CO2 + Phenylpyruvate + H2O in the cytosol. Prephenate dehydratase (EC 4.2.1.51, 4.2.1.91), no gene assigned.
- 3-Dehydroshikimate + H+ + NADPH <-> Shikimate + NADP+ in the cytosol. Shikimate dehydrogenase (EC 1.1.1.25, 1.1.1.282), no gene assigned.
- ATP C10H12N5O13P3 + Shikimate -> ADP C10H12N5O10P2 + H+ + Shikimate 5-phosphate in the cytosol. Shikimate kinase (EC 2.7.1.71), no gene assigned.
- Phosphoenolpyruvate + Shikimate 5-phosphate <-> Phosphate + 5-O-(1-Carboxyvinyl)-3-phosphoshikimate in the cytosol. 3-phosphoshikimate 1-carboxyvinyltransferase (EC 2.5.1.19), no gene assigned.
- 5-O-(1-Carboxyvinyl)-3-phosphoshikimate -> Phosphate + Chorismate in the cytosol. Chorismate synthase (EC 4.2.3.5), no gene assigned.